Novobiocin biosynthesis in Bacillus cereus F837/76
Subsystem of Path2Models BMID000000140619, a genome-scale metabolic model of Bacillus cereus F837/76. It holds 2 reactions and 5 genes.
The model assigns no subsystems; reactions are grouped by the KEGG pathway of their KEGG reaction, so a group may be only a fragment of its pathway. Arrows are two-way because the pipeline did not curate directions.

1. L-tyrosine:2-oxoglutarate aminotransferase (MNXR32524_i), EC 2.6.1.1, 2.6.1.5, 2.6.1.57, 2.6.1.9
   2-oxoglutarate + L-tyrosine zwitterion <-> 3-(4-hydroxyphenyl)pyruvate + L-glutamate  (intracellular)
   Genes: bcf_07820 or bcf_07685 or bcf_14420
   KEGG R00734

2. Prephenate:NAD+ oxidoreductase(decarboxylating) (MNXR4402_i), EC 1.3.1.12, 1.3.1.43, 1.3.1.52
   prephenate + NAD(+) <-> NADH(2-) + CO(2) + 3-(4-hydroxyphenyl)pyruvate  (intracellular)
   Genes: bcf_14415 or MetaCyc_GHGC_2883_MONOMER
   KEGG R01728